NAD metabolism in Staphylococcus aureus M0192
Subsystem of AGORA2 Staphylococcus aureus M0192, a genome-scale metabolic model of Staphylococcus aureus M0192, version 2.01. It holds 10 reactions and 8 genes.

reaction | equation | compartment | EC | gene rule | PMID
NAD Kinase | ATP + Nicotinamide adenine dinucleotide -> ADP + proton + Nicotinamide adenine dinucleotide phosphate | cytosol | 2.7.1.23 | SWW_RS08510 | -
NAD kinase (dTTP) | dTTP + Nicotinamide adenine dinucleotide -> dTDP + proton + Nicotinamide adenine dinucleotide phosphate | cytosol | 2.7.1.23 | SWW_RS08510 | -
Purine-Nucleoside Phosphorylase | hydrogenphosphate + N-Ribosylnicotinamide <-> proton + Nicotinamide + alpha-D-Ribose 1-phosphate | cytosol | 2.4.2.-, 2.4.2.1 | SWW_RS14130 or SWW_RS04385 | -
nicotinamidase | Water + Nicotinamide -> Nicotinate + Ammonium | cytosol | 3.5.1.19 | SWW_RS13145 | -
NAPRTase | proton + Nicotinate + 5-Phospho-alpha-D-ribose 1-diphosphate -> Nicotinate D-ribonucleotide + Diphosphate | cytosol | 2.4.2.11 | SWW_RS13120 | -
Nicotinate-Nucleotide Adenylyltransferase | ATP + proton + Nicotinate D-ribonucleotide -> Deamino-NAD+ + Diphosphate | cytosol | 2.7.7.1, 2.7.7.18 | 1157014.3.1488_4.peg | -
NAD synthase (nh3) | ATP + Deamino-NAD+ + Ammonium -> AMP + proton + Nicotinamide adenine dinucleotide + Diphosphate | cytosol | 6.3.1.5, 6.3.5.1 | 1157014.3.1800.peg | -
Nicotinate-nucleotide dimethylbenzimidazole phosphoribosyltransferase | 5,6-Dimethylbenzimidazole + Nicotinate D-ribonucleotide -> N1-(5-Phospho-alpha-D-ribosyl)-5,6-dimethylbenzimidazole + proton + Nicotinate | cytosol | 2.4.2.21 | - | -
nucleotide phosphatase | proton + Nicotinate + alpha-D-Ribose 1-phosphate <-> Nicotinate D-ribonucleoside + hydrogenphosphate | cytosol | 2.4.2.1 | SWW_RS04385 or SWW_RS14130 | -
Nicotinate D-Ribonucleotide Phosphohydrolase | Water + Nicotinate D-ribonucleotide -> Nicotinate D-ribonucleoside + hydrogenphosphate | cytosol | 3.1.3.-, 3.1.3.5 | SWW_RS17070 | -

Genes: SWW_RS08510, 1157014.3.1800.peg, SWW_RS13120, SWW_RS13145, 1157014.3.1488_4.peg, SWW_RS04385, SWW_RS14130, SWW_RS17070